Galactose metabolism in Escherichia coli DEC9B
Subsystem of AGORA2 Escherichia coli DEC9B, a genome-scale metabolic model of Escherichia coli DEC9B, version 2.01. It holds 17 reactions and 21 genes.

1. galactose-6-phosphate isomerase, EC 5.3.1.26
   6-Phospho-D-galactose ⇌ D-Tagatose 6-phosphate  (cytosol)
   Genes: BD08_RS00025 or WP_000151734.1

2. Galactitol-1-phosphate dehydrogenase, EC 1.1.1.251
   Galactitol 1-phosphate + Nicotinamide adenine dinucleotide ⇌ proton + Nicotinamide adenine dinucleotide - reduced + D-Tagatose 6-phosphate  (cytosol)
   Genes: (WP_000844219.1 or BD08_RS13080) or (BD08_RS13080 or WP_000844219.1)

3. galactonate dehydratase, EC 4.2.1.6
   D-Galactonate → 2-Dehydro-3-deoxy-D-galactonate + Water  (cytosol)
   Genes: BD08_RS03860 or BD08_RS03860

4. 2-dehydro-3-deoxygalactonokinase, EC 2.7.1.58
   2-Dehydro-3-deoxy-D-galactonate + ATP → 2-Dehydro-3-deoxy-D-galactonate 6-phosphate + ADP + proton  (cytosol)
   Genes: BD08_RS03850

5. 2-dehydro-3-deoxy-6-phosphogalactonate aldolase, EC 4.1.2.21
   2-Dehydro-3-deoxy-D-galactonate 6-phosphate ⇌ Glyceraldehyde 3-phosphate + Pyruvate  (cytosol)
   Genes: BD08_RS03855 or BD08_RS07665

6. Tagatose-bisphosphate aldolase, EC 4.1.2.40
   D-Tagatose 1,6-biphosphate ⇌ Dihydroxyacetone phosphate + Glyceraldehyde 3-phosphate  (cytosol)
   Genes: BD08_RS06830

7. galactitol-1-phosphate:NAD+ oxidoreductase
   Galactitol 1-phosphate + Nicotinamide adenine dinucleotide ⇌ L-Tagatose 6-phosphate + Nicotinamide adenine dinucleotide - reduced  (cytosol)
   Genes: WP_000844219.1 or BD08_RS13080

8. 3-Ketolactose galactohydrolase
   3-Ketolactose + Water ⇌ 3-Keto-beta-D-galactose + beta D-glucose  (cytosol)
   Genes: BD08_RS22105

9. b-galactosidase, EC 3.2.1.23
   Water + Lactose → D-Galactose + D-glucose  (cytosol)
   Genes: BD08_RS22105 or BD08_RS22105

10. D-Galactose:NAD+ 1-oxidoreductase
   D-Galactose + proton + Nicotinamide adenine dinucleotide - reduced ⇌ galactitol + Nicotinamide adenine dinucleotide  (cytosol)
   Genes: WP_001058807.1

11. D-Galactose:NADP+ 1-Oxidoreductase, EC 1.1.1.21
   D-Galactose + proton + Nicotinamide adenine dinucleotide phosphate - reduced ⇌ galactitol + Nicotinamide adenine dinucleotide phosphate  (cytosol)
   Genes: WP_001058807.1

12. Galactokinase, EC 2.7.1.6
   ATP + D-Galactose → ADP + D-galactopyranose 1-phosphate + proton  (cytosol)
   Genes: BD08_RS20270 or WP_000053446.1

13. Galactose-1-Phosphate Uridylyltransferase, EC 2.7.7.10, 2.7.7.64
   D-galactopyranose 1-phosphate + proton + UTP ⇌ Diphosphate + UDP-D-galactose(2-)  (cytosol)
   Genes: WP_000191531.1 or BD08_RS20265

14. UDPglucose 4-Epimerase, EC 5.1.3.2
   UDPglucose ⇌ UDP-D-galactose(2-)  (cytosol)
   Genes: BD08_RS20260 or WP_001265438.1

15. UDPglucose-Hexose-1-Phosphate Uridylyltransferase, EC 2.7.7.12
   D-galactopyranose 1-phosphate + UDPglucose ⇌ D-Glucose 1-phosphate + UDP-D-galactose(2-)  (cytosol)

16. UTP-Glucose-1-Phosphate Uridylyltransferase, EC 2.7.7.9
   D-Glucose 1-phosphate + proton + UTP ⇌ Diphosphate + UDPglucose  (cytosol)
   Genes: WP_000718995.1 or BD08_RS13295 or BD08_RS17895

17. 1,4-Lactone hydroxyacylhydrolase
   1,4-Lactone + Water ⇌ 4-Hydroxyacid + proton  (cytosol)
   Genes: WP_000635545.1